L-serine biosynthesis I in an organism or community that the file does not name
Subsystem of Ectocarpus_Saccharina_orthofinder (natJimenez/eukaryo_methods), a genome-scale metabolic model of an organism or community that the file does not name. It holds 3 reactions and 4 genes.

reaction | equation | compartment | EC | gene rule | PMID
D-3-phosphoglycerate dehydrogenase | 3-phospho-D-glycerate + NAD+ <=> H+ + 3-phosphooxypyruvate + NADH | cytosol | - | (CBJ48961.1) or (CBJ29093.1) or (CBJ25823.1) | -
3-Phosphoserine:2-oxoglutarate aminotransferase | 3-phospho-L-serine + 2-oxoglutarate <=> L-glutamate + 3-phosphooxypyruvate | cytosol | - | CBJ25823.1 | -
phosphoserine phosphatase | 3-phospho-L-serine + H2O => L-serine + phosphate | cytosol | - | CBJ30534.1 | -